# Cobalamin transport and metabolism - Bradyrhizobium sp. BF49
KEGG pathway brad04980
Organism: Bradyrhizobium sp. BF49 (Prokaryotes > Bacteria > Alphaproteobacteria > Bradyrhizobium)
Projected from a reference pathway through KEGG orthologs, so not all of it need apply to this organism.
Class: Organismal Systems > Digestive system

## Interactions and regulation (reference wiring, genes placed by orthology)
  Key: -> activation, -| inhibition, => induced expression, =| repressed expression, --- binding, -+- dissociation, ..> indirect effect, -/- lost interaction, ... state change.
  BF49_3287 [MMAB] -> Cob(II)alamin (binding/association)
  Cobamide coenzyme -> BF49_1634 [MUT]/BF49_1637 [MUT]
  Cobamide coenzyme --- BF49_1644 [MMAA]
  BF49_1644 [MMAA] --- BF49_1634 [MUT]/BF49_1637 [MUT]

## Genes
  BF49_3287: ATPCobIalamin adenosyltransferase EC 25117 [K00798; EC 2.5.1.17]
  BF49_1644: YgfD protein that forms a complex with the methylmalonylCoA mutase in a pathway for conversion of succinylCoA to propionylCoA [K07588; EC 3.6.5.-]
  BF49_1634: MethylmalonylCoA mutase EC 54992 [K01847; EC 5.4.99.2]
  BF49_1637: MethylmalonylCoA mutase EC 54992 [K01847; EC 5.4.99.2]
  BF49_4190: 5methyltetrahydrofolatehomocysteine methyltransferase EC 21113 [K00548; EC 2.1.1.13]
